SRR9220044.asm1 (Gibbons-Lab/2021_microbiome_course_data): Murein Recycling
Organism: an organism or community that the file does not name
28 reactions and 13 genes.
The model file names no subsystems; reactions are grouped by the subsystem or pathway that their identifiers have in BiGG, VMH, KEGG or MetaCyc, so a group may be only a fragment of its pathway.

- D-Alanyl-D-alanine + H2O → 2 D-Alanine in the cytosol. D-alanine-D-alanine dipeptidase (EC 3.4.13.22), encoded by k141_99_55 or k141_9_35.
- L-alanine-L-glutamate + H2O → L-Alanine + L-Glutamate in the cytosol. L-alanyl-gamma-L-glutamate peptidase (EC 3.4.13.18), no gene assigned.
- H2O + Two disacharide linked murein units, pentapeptide crosslinked tetrapeptide (A2pm->D-ala) (middle of chain) → Two linked disacharide pentapeptide and tetrapeptide murein units (uncrosslinked, middle of chain) in the periplasm. Murein D,D-endopeptidase (murein5px4p) (periplasm), encoded by k141_9_35.
- H2O + Three disacharide linked murein units (tetrapeptide crosslinked tetrapeptide (A2pm->D-ala) & tetrapeptide corsslinked tetrapeptide (A2pm->D-ala)) (middle of chain) → Three disacharide linked murein units (tetrapeptide crosslinked tetrapeptide (A2pm->D-ala), one uncrosslinked tetrapaptide) (middle of chain) in the periplasm. Murein D,D-endopeptidase (murein4px4px4p) (periplasm), encoded by k141_9_35.
- Three disacharide linked murein units (tetrapeptide crosslinked tetrapeptide (A2pm->D-ala), one uncrosslinked tetrapaptide) (middle of chain) → N-Acetyl-D-glucosamine(anhydrous)N-Acetylmuramyl-tetrapeptide + Two disacharide linked murein units, tetrapeptide corsslinked tetrapeptide (A2pm->D-ala) (middle of chain) in the periplasm. Murein lytic transglycosylase (murein4px4p4p) (periplasm), encoded by k141_83_1.
- N-Acetyl-D-glucosamine(anhydrous)N-Acetylmuramyl-tetrapeptide + H2O → L-alanine-D-glutamate-meso-2,6-diaminoheptanedioate-D-alanine + N-Acetyl-D-glucosamine(anhydrous)N-Acetylmuramic acid in the periplasm. N-Acetyl-D-glucosamine(anhydrous)N-Acetylmuramyl-tetrapeptide amidase (periplasm), encoded by k141_126_53.
- L-alanine-D-glutamate-meso-2,6-diaminoheptanedioate-D-alanine [periplasm] + ATP [cytosol] + H2O [cytosol] → L-alanine-D-glutamate-meso-2,6-diaminoheptanedioate-D-alanine [cytosol] + ADP [cytosol] + H+ [cytosol] + Phosphate [cytosol]. Tetrapeptide (LalaDgluMdapDala) transport via ABC system (periplasm), encoded by (k141_200_33 and k141_200_34 and k141_200_35 and k141_200_36) or (k141_200_31 and k141_200_33 and k141_200_34 and k141_200_35 and k141_200_36).
- L-alanine-D-glutamate-meso-2,6-diaminoheptanedioate-D-alanine + ATP + UDP-N-acetylmuramate → ADP + H+ + Phosphate + UDP-N-acetylmuramoyl-L-alanyl-D-gamma-glutamyl-meso-2,6-diaminopimelate-D-alanine in the cytosol. UDP-N-acetylmuramate:L-alanyl-gamma-D-glutamyl-meso-diaminopimelate-D-alanine ligase, encoded by k141_154_42.
- H2O + UDP-N-acetylmuramoyl-L-alanyl-D-gamma-glutamyl-meso-2,6-diaminopimelate-D-alanine → D-Alanine + UDP-N-acetylmuramoyl-L-alanyl-D-gamma-glutamyl-meso-2,6-diaminopimelate in the cytosol. UDP-N-acetylmuramoyl-L-alanyl-D-gamma-glutamyl-meso-2,6-diaminopimelate-D-alanine L,D-carboxypeptidase, no gene assigned.
- N-Acetyl-D-glucosamine(anhydrous)N-Acetylmuramyl-tetrapeptide [periplasm] + H+ [periplasm] → N-Acetyl-D-glucosamine(anhydrous)N-Acetylmuramyl-tetrapeptide [cytosol] + H+ [cytosol]. GlcNAc-anhMurNAc tetrapeptide transport in via proton symport (periplasm), no gene assigned.
- N-Acetyl-D-glucosamine(anhydrous)N-Acetylmuramyl-tetrapeptide + H2O → L-alanine-D-glutamate-meso-2,6-diaminoheptanedioate-D-alanine + N-Acetyl-D-glucosamine(anhydrous)N-Acetylmuramic acid in the cytosol. N-Acetyl-D-glucosamine(anhydrous)N-Acetylmuramyl-tetrapeptide amidase, encoded by k141_126_53.
- N-Acetyl-D-glucosamine(anhydrous)N-Acetylmuramic acid + H2O → N-Acetyl-D-glucosamine + 1,6-anhydrous-N-Acetylmuramate in the cytosol. N-Acetyl-D-glucosamine(anhydrous)N-Acetylmuramyl beta -1,4-N-acetylglucosaminidase, no gene assigned.
- N-Acetyl-D-glucosamine + ATP → N-Acetyl-D-glucosamine 6-phosphate + ADP + H+ in the cytosol. N-acetylglucosamine kinase (EC 2.7.1.59), encoded by k141_166_6.
- 1,6-anhydrous-N-Acetylmuramate + ATP + H2O → N-acetylmuramate 6-phosphate + ADP + H+ in the cytosol. 1,6-anhydrous-N-Acetylmuramate kinase, no gene assigned.
- N-Acetyl-D-glucosamine(anhydrous)N-Acetylmuramyl-tetrapeptide + H2O → N-Acetyl-D-glucosamine + 1,6-anhydrous-N-Acetylmuramyl-tetrapeptide in the cytosol. N-Acetyl-D-glucosamine(anhydrous)N-Acetylmuramyl-tetrapeptide beta -1,4-N-acetylglucosaminidase, no gene assigned.
- 1,6-anhydrous-N-Acetylmuramyl-tetrapeptide + H2O → L-alanine-D-glutamate-meso-2,6-diaminoheptanedioate-D-alanine + 1,6-anhydrous-N-Acetylmuramate in the cytosol. Anhydrous-N-Acetylmuramyl-tetrapeptide amidase, encoded by k141_126_53.
- H2O + Two disacharide linked murein units, tetrapeptide corsslinked tetrapeptide (A2pm->D-ala) (middle of chain) → Two linked disacharide tetrapeptide murein units (uncrosslinked, middle of chain) in the periplasm. Murein D,D-endopeptidase (murein4px4p) (periplasm), encoded by k141_9_35.
- Two linked disacharide tetrapeptide murein units (uncrosslinked, middle of chain) → 2 N-Acetyl-D-glucosamine(anhydrous)N-Acetylmuramyl-tetrapeptide in the periplasm. Murein lytic transglycosylase (murein4p4p) (periplasm), encoded by k141_83_1.
- H2O + Two disacharide linked murein units, pentapeptide corsslinked tripeptide (A2pm->A2pm) (middle of chain) → Two linked disacharide pentapeptide and tripeptide murein units (uncrosslinked, middle of chain) in the periplasm. Murein L,D-endopeptidase (murein5px3p) (periplasm), encoded by k141_182_55 or k141_41_23.
- Two linked disacharide tetrapeptide and tripeptide murein units (uncrosslinked, middle of chain) → N-Acetyl-D-glucosamine(anhydrous)N-Acetylmuramyl-tripeptide + N-Acetyl-D-glucosamine(anhydrous)N-Acetylmuramyl-tetrapeptide in the periplasm. Murein lytic transglycosylase (murein4p3p) (periplasm), encoded by k141_83_1.
- N-Acetyl-D-glucosamine(anhydrous)N-Acetylmuramyl-tripeptide + H2O → L-alanine-D-glutamate-meso-2,6-diaminoheptanedioate + N-Acetyl-D-glucosamine(anhydrous)N-Acetylmuramic acid in the periplasm. N-Acetyl-D-glucosamine(anhydrous)N-Acetylmuramyl-tripeptide amidase (periplasm), encoded by k141_126_53.
- L-alanine-D-glutamate-meso-2,6-diaminoheptanedioate [periplasm] + ATP [cytosol] + H2O [cytosol] → L-alanine-D-glutamate-meso-2,6-diaminoheptanedioate [cytosol] + ADP [cytosol] + H+ [cytosol] + Phosphate [cytosol]. Tripeptide (LalaDgluMdap) transport via ABC system (periplasm), encoded by k141_200_31 and k141_200_33 and k141_200_34 and k141_200_35 and k141_200_36.
- L-alanine-D-glutamate-meso-2,6-diaminoheptanedioate + ATP + UDP-N-acetylmuramate → ADP + H+ + Phosphate + UDP-N-acetylmuramoyl-L-alanyl-D-gamma-glutamyl-meso-2,6-diaminopimelate in the cytosol. UDP-N-acetylmuramate:L-alanyl-gamma-D-glutamyl-meso-diaminopimelate ligase, encoded by k141_154_42.
- N-Acetyl-D-glucosamine(anhydrous)N-Acetylmuramyl-tripeptide [periplasm] + H+ [periplasm] → N-Acetyl-D-glucosamine(anhydrous)N-Acetylmuramyl-tripeptide [cytosol] + H+ [cytosol]. GlcNAc-anhMurNAc tripeptide transport in via proton symport (periplasm), no gene assigned.
- N-Acetyl-D-glucosamine(anhydrous)N-Acetylmuramyl-tripeptide + H2O → L-alanine-D-glutamate-meso-2,6-diaminoheptanedioate + N-Acetyl-D-glucosamine(anhydrous)N-Acetylmuramic acid in the cytosol. N-Acetyl-D-glucosamine(anhydrous)N-Acetylmuramyl-tripeptide amidase, encoded by k141_126_53.
- N-Acetyl-D-glucosamine(anhydrous)N-Acetylmuramyl-tripeptide + H2O → N-Acetyl-D-glucosamine + 1,6-anhydrous-N-Acetylmuramyl-tripeptide in the cytosol. N-Acetyl-D-glucosamine(anhydrous)N-Acetylmuramyl-tripeptide beta -1,4-N-acetylglucosaminidase, no gene assigned.
- 1,6-anhydrous-N-Acetylmuramyl-tripeptide + H2O → L-alanine-D-glutamate-meso-2,6-diaminoheptanedioate + 1,6-anhydrous-N-Acetylmuramate in the cytosol. Anhydrous-N-Acetylmuramyl-tripeptide amidase, encoded by k141_126_53.
- Two linked disacharide tripeptide murein units (uncrosslinked, middle of chain) → 2 N-Acetyl-D-glucosamine(anhydrous)N-Acetylmuramyl-tripeptide in the periplasm. Murein lytic transglycosylase (murein3p3p) (periplasm), encoded by k141_83_1.

Genes: k141_200_31, k141_200_33, k141_200_34, k141_200_35, k141_200_36, k141_166_6, k141_126_53, k141_99_55, k141_9_35, k141_182_55, k141_41_23, k141_83_1, k141_154_42